Valine, leucine and isoleucine degradation in an organism or community that the file does not name
Subsystem of NT5049 (franciscozorrilla/melanie_screen_GEMs), a genome-scale metabolic model of an organism or community that the file does not name. It holds 3 reactions and 4 genes.
The model file names no subsystems; reactions are grouped by the subsystem or pathway that their identifiers have in BiGG, VMH, KEGG or MetaCyc, so a group may be only a fragment of its pathway.

1. 2-oxoisovalerate dehydrogenase (acylating; 4-methyl-2-oxopentaoate), EC 1.2.1.25
   4-Methyl-2-oxopentanoate + CoA + NAD+ => CO2 + NADH + Isovaleryl-CoA  (cytosol)
   Genes: NZ_LR699004_1_1306 or NZ_LR699004_1_2158 or (NZ_LR699004_1_2157 and NZ_LR699004_1_2158) or (NZ_LR699004_1_2155 and NZ_LR699004_1_2157 and NZ_LR699004_1_2158)

2. 2-oxoisovalerate dehydrogenase (acylating; 3-methyl-2-oxobutanoate), EC 1.2.1.25
   3-Methyl-2-oxobutanoate + CoA + NAD+ => CO2 + NADH + Isobutyryl-CoA  (cytosol)
   Genes: NZ_LR699004_1_1306 or NZ_LR699004_1_2158 or (NZ_LR699004_1_2157 and NZ_LR699004_1_2158) or (NZ_LR699004_1_2155 and NZ_LR699004_1_2157 and NZ_LR699004_1_2158)

3. 2-oxoisovalerate dehydrogenase (acylating; 3-methyl-2-oxopentanoate), EC 1.2.1.25
   (S)-3-Methyl-2-oxopentanoate + CoA + NAD+ => CO2 + NADH + 2-Methylbutanoyl-CoA  (cytosol)
   Genes: NZ_LR699004_1_1306 or NZ_LR699004_1_2158 or (NZ_LR699004_1_2157 and NZ_LR699004_1_2158) or (NZ_LR699004_1_2155 and NZ_LR699004_1_2157 and NZ_LR699004_1_2158)